One subsystem of SRR9274689.asm1 (Gibbons-Lab/2021_microbiome_course_data), a genome-scale metabolic model of an organism or community that the file does not name: 10 reactions and 7 genes.
The model file names no subsystems; reactions are grouped by the subsystem or pathway that their identifiers have in BiGG, VMH, KEGG or MetaCyc, so a group may be only a fragment of its pathway.

reaction | equation | compartment | EC | gene rule | PMID
DGTP:pyruvate 2-O-phosphotransferase, cytosol | DGDP + H+ + Phosphoenolpyruvate => DGTP + Pyruvate | cytosol | 2.7.1.40 | k141_225_3 | -
ANTDR | ATP + Reduced FMN => DATP + FMN C17H19N4O9P + H2O | cytosol | - | k141_160_54 | -
AP3S | ADP + ATP + 4 H+ => P1,P3-Bis(5-adenosyl) triphosphate + Diphosphate | cytosol | - | k141_42_14 | -
TPHAP | H2O + P1,P3-Bis(5-adenosyl) triphosphate => ADP + AMP + 5 H+ | cytosol | - | - | -
Deoxyguanosine kinase | ATP + Deoxyguanosine => ADP + DGMP + H+ | cytosol | 2.7.1.113, 2.7.1.145, 2.7.1.74 | k141_160_65 | -
GDPDPKE | ATP + GTP + 6 H+ => AMP + PppGpp | cytosol | - | k141_255_9 | -
PPGPPDPE | H2O + PppGpp => GTP + 7 H+ + Diphosphate | cytosol | - | k141_255_9 | -
Nucleoside diphosphate kinase  ATPIDP | ATP + IDP <=> ADP + ITP | cytosol | 2.7.4.6 | k141_240_22 or k141_91_55 | -
RNTR2_2 | Reduced FMN + GTP => DGTP + FMN C17H19N4O9P + H2O | cytosol | - | k141_160_54 | -
DATP:pyruvate O2-phosphotransferase Purine metabolism EC:2.7.1.40 | DADP + H+ + Phosphoenolpyruvate => DATP + Pyruvate | cytosol | 2.7.1.40 | k141_225_3 | -

Subsystem: Purine metabolism